Glycolysis / Gluconeogenesis in Ehrlichia chaffeensis str. Arkansas
Subsystem of 205920.11 (emmamglass/PATHGENN), a genome-scale metabolic model of Ehrlichia chaffeensis str. Arkansas. It holds 7 reactions and 8 genes.
The model file names no subsystems; reactions are grouped by the subsystem or pathway that their identifiers have in BiGG, VMH, KEGG or MetaCyc, so a group may be only a fragment of its pathway.
The model names genes by KEGG entries, such as ech:ECH_0356. These are probably homologs, not this organism's own genes.

1. D-fructose 1,6-diphosphatase (rxn30665_c), EC 3.1.3.11
   1,6-di-O-phosphonato-beta-D-fructofuranose + H2O ⇌ Phosphate + 6-O-phosphonato-beta-D-fructofuranose  (cytosol)
   Genes: ech:ECH_0356

2. 2-Phospho-D-glycerate 2,3-phosphomutase (rxn35234_c), EC 5.4.2.1, 5.4.2.11, 5.4.2.12
   3-Phosphoglycerate ⇌ 2-Phospho-D-glycerate  (cytosol)
   Genes: ech:ECH_0505

3. 14-3-2-protein (rxn37953_c), EC 4.2.1.11
   2-Phospho-D-glycerate ⇌ Phosphoenolpyruvate + H2O  (cytosol)
   Genes: ech:ECH_0544

4. Enzyme N6-(Dihydrolipoyl)Lysine:Nad+ Oxidoreductase; Dihydrolipoyl Dehydrogenase (rxn31329_c), EC 1.8.1.4
   Dihydrolipoamide-E + NAD ⇌ Enzyme N6-(lipoyl)lysine + NADH + H+  (cytosol)
   Genes: ech:ECH_0509 or ech:ECH_0992

5. Phosphoglucomutase (rxn33867_c), EC 5.4.2.2, 5.4.2.5
   Glucose-1-phosphate ⇌ D-glucose-6-phosphate  (cytosol)
   Genes: scou:SCORR_v1c07590

6. Triosephosphate Isomerase (rxn33035_c), EC 5.3.1.1
   Glyceraldehyde3-phosphate ⇌ Glycerone-phosphate  (cytosol)
   Genes: ech:ECH_0646

7. ALCOHOL-DEHYDROG-RXN (rxn38034_c), EC 1.1.1.1, 1.1.1.71
   Ethanol + NAD ⇌ NADH + H+ + Acetaldehyde  (cytosol)
   Genes: myt:MYE_00095